One subsystem of Path2Models BMID000000141442, a genome-scale metabolic model of Mycobacterium vanbaalenii (strain DSM 7251 / PYR-1): 15 reactions and 24 genes.
The model assigns no subsystems; reactions are grouped by the KEGG pathway of their KEGG reaction, so a group may be only a fragment of its pathway. Arrows are two-way because the pipeline did not curate directions.

1. 6-phospho-D-gluconate:NADP+ 2-oxidoreductase (decarboxylating), EC 1.1.1.-, 1.1.1.44
   CO(2) + D-ribulose 5-phosphate(2-) + NADPH <-> 6-phosphonatooxy-D-gluconate + NADP(+)  (intracellular)
   Genes: Mvan_0003 or Mvan_3089 or MetaCyc_GIWR_3108_MONOMER or MetaCyc_GIWR_3_MONOMER or MetaCyc_GIWR_4208_MONOMER or MetaCyc_GIWR_4209_MONOMER or MetaCyc_GIWR_5203_MONOMER or MetaCyc_GIWR_5236_MONOMER
   KEGG R01528

2. D-glucose-6-phosphate:NADP+ 1-oxidoreductase, EC 1.1.1.49
   H(+) + 6-O-phosphono-D-glucono-1,5-lactone + NADPH <-> NADP(+) + beta-D-glucose 6-phosphate(2-)  (intracellular)
   Genes: Mvan_2718 or MetaCyc_GIWR_2736_MONOMER
   KEGG R00835, R02736

3. Isocitrate:NADP+ oxidoreductase (decarboxylating), EC 1.1.1.42
   CO(2) + 2-oxoglutarate + NADPH <-> NADP(+) + isocitrate(3-)  (intracellular)
   Genes: Mvan_3212
   KEGG R00267

4. glutathione:NADP+ oxidoreductase, EC 1.6.4.2, 1.8.1.7
   H(+) + glutathione disulfide(2-) + NADPH <-> NADP(+) + 2 glutathione  (intracellular)
   Genes: Mvan_2298 or MetaCyc_GIWR_2312_MONOMER
   KEGG R00115

5. glutathione:hydrogen-peroxide oxidoreductase, EC 1.11.1.9
   hydrogen peroxide + 2 glutathione <-> glutathione disulfide(2-) + 2 H2O  (intracellular)
   Genes: Mvan_5134 or MetaCyc_GIWR_5182_MONOMER
   KEGG R00274

6. glutathione:lipid-hydroperoxide oxidoreductase, EC 1.11.1.12
   lipid + glutathione disulfide(2-) + 2 H2O <-> alkyl hydroperoxide + 2 glutathione  (intracellular)
   Genes: MetaCyc_GIWR_5182_MONOMER
   KEGG R03167

7. glutathione gamma-glutamylaminopeptidase, EC 2.3.2.2, 3.4.11.4, 3.4.19.13
   H2O + glutathione <-> L-cysteinylglycine + L-glutamate  (intracellular)
   Genes: Mvan_1330
   KEGG R00494

8. L-cysteinylglycine dipeptidase, EC 3.4.11.1, 3.4.11.2, 3.4.11.23, 3.4.13.-, 3.4.13.18, 3.4.13.3
   H2O + L-cysteinylglycine <-> glycine + L-cysteine zwitterion  (intracellular)
   Genes: Mvan_4057 or Mvan_3575 or MetaCyc_GIWR_3601_MONOMER
   KEGG R00899

9. L-glutamate:L-cysteine gamma-ligase (ADP-forming), EC 6.3.2.2
   H(+) + L-gamma-glutamyl-L-cysteinate(1-) + ADP + phosphate <-> ATP + L-cysteine zwitterion + L-glutamate  (intracellular)
   Genes: Mvan_5486 or MetaCyc_GIWR_5537_MONOMER
   KEGG R00894

10. (5-Glutamyl)-peptide:amino-acid 5-glutamyltransferase, EC 2.3.2.2
   H2O + R-S-Glutathione <-> H(+) + R-S-Cysteinylglycine + L-glutamate  (intracellular)
   Genes: Mvan_1330
   KEGG R03916

11. R04951, EC 3.4.11.1, 3.4.11.2, 3.4.11.23, 3.4.13.-
   H2O + R-S-Cysteinylglycine <-> S-alkyl-L-cysteine + glycine  (intracellular)
   Genes: Mvan_4057 or Mvan_3575
   KEGG R04951

12. gamma-L-glutamyl-L-cysteine:glycine ligase (ADP-forming), EC 6.3.2.3
   H(+) + glutathione + ADP + phosphate <-> glycine + ATP + L-gamma-glutamyl-L-cysteinate(1-)  (intracellular)
   KEGG R00497

13. 5-oxo-L-proline amidohydrolase (ATP-hydrolysing), EC 3.5.2.9
   2 H2O + ATP + 5-oxo-L-prolinate <-> H(+) + ADP + L-glutamate + phosphate  (intracellular)
   Genes: MetaCyc_GIWR_4939_MONOMER or MetaCyc_GIWR_4941_MONOMER
   KEGG R00251

14. glutathione:L-amino-acid 5-glutamyltransferase, EC 2.3.2.2
   H(+) + an L-amino acid + glutathione <-> 5-L-glutamyl amino acid + L-cysteinylglycine  (intracellular)
   Genes: Mvan_1330 or MetaCyc_GIWR_1339_MONOMER
   KEGG R01262

15. (5-L-Glutamyl)-L-amino-acid 5-glutamyltransferase (cyclizing), EC 2.3.2.4
   H(+) + an L-amino acid + 5-oxo-L-prolinate <-> 5-L-glutamyl amino acid  (intracellular)
   KEGG R03749

Subsystem: Glutathione metabolism